Pathway: 2-Oxocarboxylic acid metabolism - Helicobacter gastrofelis
KEGG pathway hga01210
Organism: Helicobacter gastrofelis (Prokaryotes > Bacteria > Campylobacterota > Helicobacter)
Derived from the reference map by orthology, which does not show that the pathway is active here.
Only part of this genome's gene assignments is listed here.
Class: Pathway map

[Citrate cycle, first carbon oxidation, oxaloacetate => 2-oxoglutarate (module M00010, complete in this genome)]
1. Oxaloacetate + Acetyl-CoA => Citrate. Citrate + CoA <=> Acetyl-CoA + H2O + Oxaloacetate (R00351, EC 2.3.3.1). Catalysed by citrate synthase: gltA (NHP190012_08840).
2. Citrate => Isocitrate. Citrate <=> cis-Aconitate + H2O (R01325, EC 4.2.1.3). Catalysed by aconitate hydratase 2 / 2-methylisocitrate dehydratase: acnB (NHP190012_12440). Then: Isocitrate <=> cis-Aconitate + H2O (R01900, EC 4.2.1.3). Catalysed by aconitate hydratase 2 / 2-methylisocitrate dehydratase: acnB. Alternatively: Citrate <=> Isocitrate (R01324, EC 4.2.1.3). Catalysed by aconitate hydratase 2 / 2-methylisocitrate dehydratase: acnB.
3. Isocitrate => 2-Oxoglutarate. Isocitrate + NADP+ <=> Oxalosuccinate + NADPH + H+ (R01899, EC 1.1.1.42). Catalysed by isocitrate dehydrogenase: icd (NHP190012_08870). Then: Oxalosuccinate <=> 2-Oxoglutarate + CO2 (R00268, EC 1.1.1.42). Catalysed by isocitrate dehydrogenase: icd. Alternatively: Isocitrate + NADP+ <=> 2-Oxoglutarate + CO2 + NADPH + H+ (R00267, EC 1.1.1.42). Catalysed by isocitrate dehydrogenase: icd.

[Valine/isoleucine biosynthesis, pyruvate => valine / 2-oxobutanoate => isoleucine (module M00019, partly present)]
1. Pyruvate => (S)-2-Acetolactate. Reaction R00226.
2. (S)-2-Acetolactate <=> 3-Hydroxy-3-methyl-2-oxobutanoic acid (R05071, EC 1.1.1.86). Catalysed by ketol-acid reductoisomerase: ilvC (NHP190012_09410).
3. 3-Hydroxy-3-methyl-2-oxobutanoic acid => (R)-2,3-Dihydroxy-3-methylbutanoate. (R)-2,3-Dihydroxy-3-methylbutanoate + NADP+ <=> 3-Hydroxy-3-methyl-2-oxobutanoic acid + NADPH + H+ (R04440, EC 1.1.1.86). Catalysed by ketol-acid reductoisomerase: ilvC.
- Alternative to steps 2-3: (S)-2-Acetolactate => (R)-2,3-Dihydroxy-3-methylbutanoate. (R)-2,3-Dihydroxy-3-methylbutanoate + NADP+ <=> (S)-2-Acetolactate + NADPH + H+ (R04439, EC 1.1.1.86). Catalysed by ketol-acid reductoisomerase: ilvC.
4. (R)-2,3-Dihydroxy-3-methylbutanoate => 3-Methyl-2-oxobutanoic acid. Reaction R04441.
5. 3-Methyl-2-oxobutanoic acid <=> L-Valine. L-Valine + 2-Oxoglutarate <=> 3-Methyl-2-oxobutanoic acid + L-Glutamate (R01214, EC 2.6.1.42). Catalysed by branched-chain amino acid aminotransferase: ilvE (NHP190012_09190).
6. New starting compound: 2-Oxobutanoate => (S)-2-Aceto-2-hydroxybutanoate. Reaction R08648.
7. (S)-2-Aceto-2-hydroxybutanoate <=> (R)-3-Hydroxy-3-methyl-2-oxopentanoate (R05069, EC 1.1.1.86). Catalysed by ketol-acid reductoisomerase: ilvC.
8. (R)-3-Hydroxy-3-methyl-2-oxopentanoate => (R)-2,3-Dihydroxy-3-methylpentanoate. (R)-2,3-Dihydroxy-3-methylpentanoate + NADP+ <=> (R)-3-Hydroxy-3-methyl-2-oxopentanoate + NADPH + H+ (R05068, EC 1.1.1.86). Catalysed by ketol-acid reductoisomerase: ilvC.
9. (R)-2,3-Dihydroxy-3-methylpentanoate => (S)-3-Methyl-2-oxopentanoic acid. Reaction R05070.
10. (S)-3-Methyl-2-oxopentanoic acid <=> L-Isoleucine. L-Isoleucine + 2-Oxoglutarate <=> (S)-3-Methyl-2-oxopentanoic acid + L-Glutamate (R02199, EC 2.6.1.42). Catalysed by branched-chain amino acid aminotransferase: ilvE.

[Further reactions]
- L-Aspartate => 4-Phospho-L-aspartate. ATP + L-Aspartate <=> ADP + 4-Phospho-L-aspartate (R00480, EC 2.7.2.4). Catalysed by aspartate kinase: lysC (NHP190012_08990).
- 4-Phospho-L-aspartate => L-Aspartate 4-semialdehyde. L-Aspartate 4-semialdehyde + Orthophosphate + NADP+ <=> 4-Phospho-L-aspartate + NADPH + H+ (R02291, EC 1.2.1.11). Catalysed by aspartate-semialdehyde dehydrogenase: asd (NHP190012_13520).
- Links 2-Oxoglutarate + L-Phenylalanine and L-Glutamate + Phenylpyruvate. L-Phenylalanine + 2-Oxoglutarate <=> Phenylpyruvate + L-Glutamate (R00694, EC 2.6.1.1). Catalysed by aspartate aminotransferase: aspB (NHP190012_06850).
- Links 2-Oxoglutarate + L-Tyrosine and L-Glutamate + 3-(4-Hydroxyphenyl)pyruvate. L-Tyrosine + 2-Oxoglutarate <=> 3-(4-Hydroxyphenyl)pyruvate + L-Glutamate (R00734, EC 2.6.1.1). Catalysed by aspartate aminotransferase: aspB.
- 2-Oxoglutarate => Succinyl-CoA. 2 Reduced ferredoxin + Succinyl-CoA + CO2 + 2 H+ <=> 2 Oxidized ferredoxin + 2-Oxoglutarate + CoA (R01197, EC 1.2.7.11, 1.2.7.3). Catalysed by 2-oxoglutarate/2-oxoacid ferredoxin oxidoreductase subunit alpha: oorA (NHP190012_14500); 2-oxoglutarate/2-oxoacid ferredoxin oxidoreductase subunit beta: oorB (NHP190012_14510); 2-oxoglutarate ferredoxin oxidoreductase subunit delta: oorD (NHP190012_14490); 2-oxoglutarate ferredoxin oxidoreductase subunit gamma: oorC (NHP190012_14520).
- Pyruvate => Acetyl-CoA. 2 Reduced ferredoxin + Acetyl-CoA + CO2 + 2 H+ <=> 2 Oxidized ferredoxin + Pyruvate + CoA (R01196, EC 1.2.7.1, 1.2.7.11). Catalysed by pyruvate ferredoxin oxidoreductase delta subunit: porD (NHP190012_07110); 2-oxoglutarate/2-oxoacid ferredoxin oxidoreductase subunit alpha: oorA; 2-oxoglutarate/2-oxoacid ferredoxin oxidoreductase subunit beta: oorB.
- Pyruvate => Acetyl-CoA. Pyruvate + CoA + Oxidized flavodoxin <=> Acetyl-CoA + CO2 + Reduced flavodoxin (R10866, EC 1.2.8.1). Catalysed by pyruvate synthase (flavodoxin) subunit B: porB (NHP190012_07090); pyruvate synthase (flavodoxin) subunit C: porG (NHP190012_07120); pyruvate synthase (flavodoxin) subunit D: porD.
- 2-Oxobutanoate => Propanoyl-CoA. 2 Oxidized ferredoxin + 2-Oxobutanoate + CoA <=> 2 Reduced ferredoxin + Propanoyl-CoA + CO2 + 2 H+ (R01199, EC 1.2.7.1). Catalysed by pyruvate ferredoxin oxidoreductase delta subunit: porD.
- 2-Oxobutanoate <=> (S)-2-Aminobutanoate. (S)-2-Aminobutanoate + 2-Oxoglutarate <=> 2-Oxobutanoate + L-Glutamate (R10991, EC 2.6.1.42). Catalysed by branched-chain amino acid aminotransferase: ilvE.
- Oxaloacetate <=> L-Aspartate. L-Aspartate + 2-Oxoglutarate <=> Oxaloacetate + L-Glutamate (R00355, EC 2.6.1.1). Catalysed by aspartate aminotransferase: aspB.
- 4-Methyl-2-oxopentanoate <=> L-Leucine. L-Leucine + 2-Oxoglutarate <=> 4-Methyl-2-oxopentanoate + L-Glutamate (R01090, EC 2.6.1.42). Catalysed by branched-chain amino acid aminotransferase: ilvE.
- Links 2-Oxo-5-methylthiopentanoic acid and Homomethionine. 2-Oxo-5-methylthiopentanoic acid + L-Amino acid <=> Homomethionine + 2-Oxo acid (R08622, EC 2.6.1.-). Catalysed by branched-chain amino acid aminotransferase: ilvE.
- Links 2-Oxo-6-methylthiohexanoic acid and Dihomomethionine. 2-Oxo-6-methylthiohexanoic acid + L-Amino acid <=> Dihomomethionine + 2-Oxo acid (R08626, EC 2.6.1.-). Catalysed by branched-chain amino acid aminotransferase: ilvE.

[Modules complete in this genome]
- Citrate cycle, first carbon oxidation, oxaloacetate => 2-oxoglutarate (M00010)
